One subsystem of AGORA2 Campylobacter jejuni str NCCP No 15742, a genome-scale metabolic model of Campylobacter jejuni str NCCP No 15742, version 2.01: 211 reactions.

1. 7-Aminoclonazepam diffusion extracellular to periplasm
   7-Aminoclonazepam [extracellular space] <-> 7-Aminoclonazepam [periplasm]

2. 7-Aminoclonazepam transport, reversible, hypothetical reaction, periplasmatic
   7-Aminoclonazepam [periplasm] <-> 7-Aminoclonazepam [cytosol]

3. acetaldehyde diffusion extracellular to periplasm
   Acetaldehyde [extracellular space] <-> Acetaldehyde [periplasm]

4. Acetaldehyde Reversible Transport, periplasmatic
   Acetaldehyde [periplasm] <-> Acetaldehyde [cytosol]

5. acetate diffusion extracellular to periplasm
   Acetate [extracellular space] <-> Acetate [periplasm]

6. acetate transporter, periplasmatic
   Acetate [periplasm] <-> Acetate [cytosol]

7. Adenine diffusion extracellular to periplasm
   Adenine [extracellular space] <-> Adenine [periplasm]

8. 2-Oxoglutarate diffusion extracellular to periplasm
   2-Oxoglutarate [extracellular space] <-> 2-Oxoglutarate [periplasm]

9. 2-oxoglutarate reversible transport via symport, periplasmatic
   2-Oxoglutarate [periplasm] + H+ [periplasm] <-> 2-Oxoglutarate [cytosol] + H+ [cytosol]

10. L-alanyl-L-aspartate diffusion extracellular to periplasm
   L-alanyl-L-aspartate [extracellular space] <-> L-alanyl-L-aspartate [periplasm]

11. L-alanyl-L-aspartate transport via ABC system, periplasmatic
   L-alanyl-L-aspartate [periplasm] + ATP [cytosol] + H2O [cytosol] -> ADP [cytosol] + L-alanyl-L-aspartate [cytosol] + H+ [cytosol] + phosphate [cytosol]

12. L-alanyl-L-glutamine diffusion extracellular to periplasm
   L-alanyl-L-glutamine [extracellular space] <-> L-alanyl-L-glutamine [periplasm]

13. L-alanyl-L-glutamine transport via ABC system, periplasmatic
   L-alanyl-L-glutamine [periplasm] + ATP [cytosol] + H2O [cytosol] -> ADP [cytosol] + L-alanyl-L-glutamine [cytosol] + H+ [cytosol] + phosphate [cytosol]

14. L-alanyl-L-glutamate diffusion extracellular to periplasm
   L-alanyl-L-glutamate [extracellular space] <-> L-alanyl-L-glutamate [periplasm]

15. L-alanyl-L-glutamate transport via ABC system, periplasmatic
   L-alanyl-L-glutamate [periplasm] + ATP [cytosol] + H2O [cytosol] -> ADP [cytosol] + L-alanyl-L-glutamate [cytosol] + H+ [cytosol] + phosphate [cytosol]

16. L-alanylglycine diffusion extracellular to periplasm
   L-alanylglycine [extracellular space] <-> L-alanylglycine [periplasm]

17. L-alanylglycine transport via ABC system, periplasmatic
   L-alanylglycine [periplasm] + ATP [cytosol] + H2O [cytosol] -> ADP [cytosol] + L-alanylglycine [cytosol] + H+ [cytosol] + phosphate [cytosol]

18. L-alanyl-L-histidine diffusion extracellular to periplasm
   L-alanyl-L-histidine [extracellular space] <-> L-alanyl-L-histidine [periplasm]

19. L-alanyl-L-histidine transport via ABC system, periplasmatic
   L-alanyl-L-histidine [periplasm] + ATP [cytosol] + H2O [cytosol] -> ADP [cytosol] + L-alanyl-L-histidine [cytosol] + H+ [cytosol] + phosphate [cytosol]

20. L-alanyl-L-leucine diffusion extracellular to periplasm
   L-alanyl-L-leucine [extracellular space] <-> L-alanyl-L-leucine [periplasm]

21. L-alanyl-L-leucine transport via ABC system, periplasmatic
   L-alanyl-L-leucine [periplasm] + ATP [cytosol] + H2O [cytosol] -> ADP [cytosol] + L-alanyl-L-leucine [cytosol] + H+ [cytosol] + phosphate [cytosol]

22. L-alanyl-L-threonine diffusion extracellular to periplasm
   L-alanyl-L-threonine [extracellular space] <-> L-alanyl-L-threonine [periplasm]

23. L-alanyl-L-threonine transport via ABC system, periplasmatic
   L-alanyl-L-threonine [periplasm] + ATP [cytosol] + H2O [cytosol] -> ADP [cytosol] + L-alanyl-L-threonine [cytosol] + H+ [cytosol] + phosphate [cytosol]

24. 7-Amino Nitrozepam diffusion extracellular to periplasm
   7-Amino Nitrozepam [extracellular space] <-> 7-Amino Nitrozepam [periplasm]

25. 7-Amino Nitrozepam transport, reversible, hypothetical reaction, periplasmatic
   7-Amino Nitrozepam [periplasm] <-> 7-Amino Nitrozepam [cytosol]

26. L-asparagine diffusion extracellular to periplasm
   L-asparagine [extracellular space] <-> L-asparagine [periplasm]

27. L-asparagine reversible transport via proton symport, periplasmatic
   L-asparagine [periplasm] + H+ [periplasm] <-> L-asparagine [cytosol] + H+ [cytosol]

28. arsenite diffusion extracellular to periplasm
   arsenite [extracellular space] <-> arsenite [periplasm]

29. arsenite transport via diffusion, periplasmatic
   arsenite [periplasm] <-> arsenite [cytosol]

30. arsenate diffusion extracellular to periplasm
   arsenate [extracellular space] <-> arsenate [periplasm]

31. Arsenate transport via permease, periplasmatic
   arsenate [periplasm] <-> arsenate [cytosol]

32. L-aspartate diffusion extracellular to periplasm
   L-aspartate [extracellular space] <-> L-aspartate [periplasm]

33. L-asparate transport via proton symport (3 H), periplasmatic
   L-aspartate [periplasm] + 3 H+ [periplasm] -> L-aspartate [cytosol] + 3 H+ [cytosol]

34. L-aspartate transport in via proton symport, periplasmatic
   L-aspartate [periplasm] + H+ [periplasm] -> L-aspartate [cytosol] + H+ [cytosol]

35. Benzamide transport via proton symport, periplasm
   Benzamide [periplasm] + H+ [periplasm] <-> Benzamide [cytosol] + H+ [cytosol]

36. beta-glucuronidase reaction product export Benzoate, periplasmatic
   benzoate [cytosol] -> benzoate [periplasm]

37. benzoate diffusion extracellular to periplasm
   benzoate [extracellular space] <-> benzoate [periplasm]

38. chenodeoxycholate diffusion extracellular to periplasm
   chenodeoxycholate [extracellular space] <-> chenodeoxycholate [periplasm]

39. calcium(2+) diffusion extracellular to periplasm, EC 3.6.3.8
   calcium(2+) [extracellular space] <-> calcium(2+) [periplasm]

40. Calcium transport via proton antiport, irreversible, periplasmatic
   calcium(2+) [periplasm] + H+ [cytosol] -> calcium(2+) [cytosol] + H+ [periplasm]

41. cadmium transport out via ABC system, periplasmatic
   ATP [cytosol] + Cadmium [cytosol] + H2O [cytosol] -> ADP [cytosol] + Cadmium [periplasm] + H+ [cytosol] + phosphate [cytosol]

42. cadmium transport out via antiport, reversible, periplasmatic
   Cadmium [cytosol] + H+ [periplasm] + potassium [periplasm] <-> Cadmium [periplasm] + H+ [cytosol] + potassium [cytosol]

43. Cadmium diffusion extracellular to periplasm
   Cadmium [extracellular space] <-> Cadmium [periplasm]

44. potassium transport via uniport reversible (facilitated diffusion), periplasmatic
   potassium [periplasm] <-> potassium [cytosol]

45. potassium proton antiporter irreversible, periplasmatic
   H+ [periplasm] + potassium [cytosol] -> H+ [cytosol] + potassium [periplasm]

46. potassium diffusion extracellular to periplasm
   potassium [extracellular space] <-> potassium [periplasm]

47. ZN2t4, periplasmatic
   H+ [periplasm] + potassium [periplasm] + Zinc [cytosol] <-> H+ [cytosol] + potassium [cytosol] + Zinc [periplasm]

48. Zinc diffusion extracellular to periplasm
   Zinc [extracellular space] <-> Zinc [periplasm]

49. zinc transport via ABC system, periplasmatic, EC 3.6.3.5
   ATP [cytosol] + H2O [cytosol] + Zinc [periplasm] -> ADP [cytosol] + H+ [cytosol] + phosphate [cytosol] + Zinc [cytosol]

50. L-cysteinylglycine diffusion extracellular to periplasm
   L-cysteinylglycine [extracellular space] <-> L-cysteinylglycine [periplasm]

51. L-cysteinylglycine transport via ABC system, periplasmatic
   ATP [cytosol] + L-cysteinylglycine [periplasm] + H2O [cytosol] -> ADP [cytosol] + L-cysteinylglycine [cytosol] + H+ [cytosol] + phosphate [cytosol]

52. Chloramphenicol diffusion extracellular to periplasm
   Chloramphenicol [extracellular space] <-> Chloramphenicol [periplasm]

53. Chloramphenicol transport, reversible, hypothetical reaction, periplasmatic
   Chloramphenicol [periplasm] <-> Chloramphenicol [cytosol]

54. Cholate diffusion extracellular to periplasm
   Cholate [extracellular space] <-> Cholate [periplasm]

55. Citrate diffusion extracellular to periplasm
   Citrate [extracellular space] <-> Citrate [periplasm]

56. citrate transport in via proton symport, periplasmatic
   Citrate [periplasm] + H+ [periplasm] -> Citrate [cytosol] + H+ [cytosol]

57. Chloride diffusion extracellular to periplasm
   Chloride [extracellular space] <-> Chloride [periplasm]

58. Major Facilitator(MFS) TCDB:2.A.1.14.6, periplasmatic
   Chloride [periplasm] <-> Chloride [cytosol]

59. carbon dioxide diffusion extracellular to periplasm
   CO2 [extracellular space] <-> CO2 [periplasm]

60. CO2 Transporter via Diffusion, periplasmatic
   CO2 [periplasm] <-> CO2 [cytosol]

61. Co2+ diffusion extracellular to periplasm
   Co2+ [extracellular space] <-> Co2+ [periplasm]

62. cobalt transport in/out via permease (no H+), periplasmatic
   Co2+ [cytosol] <-> Co2+ [periplasm]

63. Cu2+ diffusion extracellular to periplasm
   Cu2+ [extracellular space] <-> Cu2+ [periplasm]

64. Copper transport via ABC system, periplasmatic
   ATP [cytosol] + Cu2+ [periplasm] + H2O [cytosol] -> ADP [cytosol] + Cu2+ [cytosol] + H+ [cytosol] + phosphate [cytosol]

65. Copper export via ATPase, periplasmatic
   ATP [cytosol] + Cu2+ [cytosol] + H2O [cytosol] -> ADP [cytosol] + Cu2+ [periplasm] + H+ [cytosol] + phosphate [cytosol]

66. L-cysteine diffusion extracellular to periplasm
   L-cysteine [extracellular space] <-> L-cysteine [periplasm]

67. L-cysteine reversible transport via proton symport, periplasmatic
   L-cysteine [periplasm] + H+ [periplasm] <-> L-cysteine [cytosol] + H+ [cytosol]

68. Clonazepam diffusion extracellular to periplasm
   Clonazepam [extracellular space] <-> Clonazepam [periplasm]

69. Clonazepam transport, reversible, hypothetical reaction, periplasmatic
   Clonazepam [periplasm] <-> Clonazepam [cytosol]

70. deoxycholic acid diffusion extracellular to periplasm
   deoxycholic acid [extracellular space] <-> deoxycholic acid [periplasm]

71. laurate diffusion extracellular to periplasm
   laurate [extracellular space] <-> laurate [periplasm]

72. Fatty acid (dodecanoate) transport via facilitated irreversible diffusion, periplasmatic
   laurate [periplasm] <-> laurate [cytosol]

73. glycochenodeoxycholate diffusion extracellular to periplasm
   glycochenodeoxycholate [extracellular space] <-> glycochenodeoxycholate [periplasm]

74. Fe2+ diffusion extracellular to periplasm
   Fe2+ [extracellular space] <-> Fe2+ [periplasm]

75. iron (II) transport via ABC system, periplasmatic
   ATP [cytosol] + Fe2+ [periplasm] + H2O [cytosol] -> ADP [cytosol] + Fe2+ [cytosol] + H+ [cytosol] + phosphate [cytosol]

76. Fe3+ diffusion extracellular to periplasm
   Fe3+ [extracellular space] <-> Fe3+ [periplasm]

77. iron (III) transport via ABC system, periplasmatic, EC 3.6.3.30
   ATP [cytosol] + Fe3+ [periplasm] + H2O [cytosol] -> ADP [cytosol] + Fe3+ [cytosol] + H+ [cytosol] + phosphate [cytosol]

78. Ferrichrome diffusion extracellular to periplasm
   Ferrichrome [extracellular space] <-> Ferrichrome [periplasm]

79. Ferrichrome transport via ABC module, periplasmatic, EC 3.6.3.34
   ATP [cytosol] + Ferrichrome [periplasm] + H2O [cytosol] -> ADP [cytosol] + Ferrichrome [cytosol] + H+ [cytosol] + phosphate [cytosol]

80. Fumarate diffusion extracellular to periplasm
   Fumarate [extracellular space] <-> Fumarate [periplasm]

81. fumarate reversible transport via symport, periplasmatic
   Fumarate [periplasm] + H+ [periplasm] <-> Fumarate [cytosol] + H+ [cytosol]

82. D-Galactose diffusion extracellular to periplasm
   D-Galactose [extracellular space] <-> D-Galactose [periplasm]

83. D-Galactose Transport via Proton Symport, periplasmatic
   D-Galactose [periplasm] + 2 H+ [periplasm] <-> D-Galactose [cytosol] + 2 H+ [cytosol]

84. glycolaldehyde diffusion extracellular to periplasm
   glycolaldehyde [extracellular space] <-> glycolaldehyde [periplasm]

85. Glycoaldehydye reversible transport, periplasmatic
   glycolaldehyde [periplasm] <-> glycolaldehyde [cytosol]

86. Glycocholate diffusion extracellular to periplasm
   glycocholate [extracellular space] <-> glycocholate [periplasm]

87. D-glucose diffusion extracellular to periplasm
   D-glucose [extracellular space] <-> D-glucose [periplasm]

88. D-glucose transport in via proton symport, periplasmatic
   D-glucose [periplasm] + H+ [periplasm] -> D-glucose [cytosol] + H+ [cytosol]

89. L-glutamate diffusion extracellular to periplasm
   L-glutamate [extracellular space] <-> L-glutamate [periplasm]

90. Na+/glutamate symport (reversible), periplasmatic
   L-glutamate [periplasm] + Sodium [periplasm] <-> L-glutamate [cytosol] + Sodium [cytosol]

91. Glycyl-L-asparagine diffusion extracellular to periplasm
   Glycyl-L-asparagine [extracellular space] <-> Glycyl-L-asparagine [periplasm]

92. Glycyl-L-asparagine transport via ABC system, periplasmatic
   ATP [cytosol] + Glycyl-L-asparagine [periplasm] + H2O [cytosol] -> ADP [cytosol] + Glycyl-L-asparagine [cytosol] + H+ [cytosol] + phosphate [cytosol]

93. Glycyl-L-aspartate diffusion extracellular to periplasm
   Glycyl-L-aspartate [extracellular space] <-> Glycyl-L-aspartate [periplasm]

94. Glycyl-L-aspartate transport via ABC system, periplasmatic
   ATP [cytosol] + Glycyl-L-aspartate [periplasm] + H2O [cytosol] -> ADP [cytosol] + Glycyl-L-aspartate [cytosol] + H+ [cytosol] + phosphate [cytosol]

95. Glycerol 3-phosphate diffusion extracellular to periplasm
   Glycerol 3-phosphate [extracellular space] <-> Glycerol 3-phosphate [periplasm]

96. glycerol-3-phosphate transport in via proton symport, periplasmatic
   Glycerol 3-phosphate [periplasm] + H+ [periplasm] <-> Glycerol 3-phosphate [cytosol] + H+ [cytosol]

97. Gly-Cys diffusion extracellular to periplasm
   Gly-Cys [extracellular space] <-> Gly-Cys [periplasm]

98. Gly-Cys ABC transporter, periplasmatic
   ATP [cytosol] + Gly-Cys [periplasm] + H2O [cytosol] -> ADP [cytosol] + Gly-Cys [cytosol] + H+ [cytosol] + phosphate [cytosol]

99. Glycyl-L-glutamine diffusion extracellular to periplasm
   Glycyl-L-glutamine [extracellular space] <-> Glycyl-L-glutamine [periplasm]

100. Glycyl-L-glutamine transport via ABC system, periplasmatic
   ATP [cytosol] + Glycyl-L-glutamine [periplasm] + H2O [cytosol] -> ADP [cytosol] + Glycyl-L-glutamine [cytosol] + H+ [cytosol] + phosphate [cytosol]

101. Glycyl-L-glutamate diffusion extracellular to periplasm
   Glycyl-L-glutamate [extracellular space] <-> Glycyl-L-glutamate [periplasm]

102. Glycyl-L-glutamate transport via ABC system, periplasmatic
   ATP [cytosol] + Glycyl-L-glutamate [periplasm] + H2O [cytosol] -> ADP [cytosol] + Glycyl-L-glutamate [cytosol] + H+ [cytosol] + phosphate [cytosol]

103. Glycylleucine diffusion extracellular to periplasm
   Glycylleucine [extracellular space] <-> Glycylleucine [periplasm]

104. Transport of Glycylleucine by the Apical Pept1 Amino Acid Transporters, periplasmatic
   Glycylleucine [periplasm] + H+ [periplasm] -> Glycylleucine [cytosol] + H+ [cytosol]

105. Glycyl-L-methionine diffusion extracellular to periplasm
   Glycyl-L-methionine [extracellular space] <-> Glycyl-L-methionine [periplasm]

106. Glycyl-L-methionine transport via ABC system, periplasmatic
   ATP [cytosol] + Glycyl-L-methionine [periplasm] + H2O [cytosol] -> ADP [cytosol] + Glycyl-L-methionine [cytosol] + H+ [cytosol] + phosphate [cytosol]

107. Glycylphenylalanine diffusion extracellular to periplasm
   Glycylphenylalanine [extracellular space] <-> Glycylphenylalanine [periplasm]

108. Glycyl-L-phenylalanine transport via ABC system, periplasmatic
   ATP [cytosol] + Glycylphenylalanine [periplasm] + H2O [cytosol] -> ADP [cytosol] + Glycylphenylalanine [cytosol] + H+ [cytosol] + phosphate [cytosol]

109. Glycylproline diffusion extracellular to periplasm
   Glycylproline [extracellular space] <-> Glycylproline [periplasm]

110. Glycyl-L-proline transport via ABC system, periplasmatic
   ATP [cytosol] + Glycylproline [periplasm] + H2O [cytosol] -> ADP [cytosol] + Glycylproline [cytosol] + H+ [cytosol] + phosphate [cytosol]

111. Glycyl-L-tyrosine diffusion extracellular to periplasm
   Glycyl-L-tyrosine [extracellular space] <-> Glycyl-L-tyrosine [periplasm]

112. Glycyl-L-tyrosine transport via ABC system, periplasmatic
   ATP [cytosol] + Glycyl-L-tyrosine [periplasm] + H2O [cytosol] -> ADP [cytosol] + Glycyl-L-tyrosine [cytosol] + H+ [cytosol] + phosphate [cytosol]

113. Glycine diffusion extracellular to periplasm
   Glycine [extracellular space] <-> Glycine [periplasm]

114. Water diffusion extracellular to periplasm
   H2O [extracellular space] <-> H2O [periplasm]

115. H2O Transport via Diffusion, periplasmatic
   H2O [periplasm] <-> H2O [cytosol]

116. Mercury (Hg+2) ABC transporter, periplasmatic
   ATP [cytosol] + H2O [cytosol] + Hg2+ [cytosol] -> ADP [cytosol] + H+ [cytosol] + Hg2+ [periplasm] + phosphate [cytosol]

117. Hg2+ diffusion extracellular to periplasm
   Hg2+ [extracellular space] <-> Hg2+ [periplasm]

118. proton diffusion extracellular to periplasm
   H+ [extracellular space] <-> H+ [periplasm]

119. L-isoleucine diffusion extracellular to periplasm
   L-isoleucine [extracellular space] <-> L-isoleucine [periplasm]

120. L-isoleucine transport via ABC system, periplasmatic
   ATP [cytosol] + H2O [cytosol] + L-isoleucine [periplasm] -> ADP [cytosol] + H+ [cytosol] + L-isoleucine [cytosol] + phosphate [cytosol]

121. D-lactate diffusion extracellular to periplasm
   D-lactate [extracellular space] <-> D-lactate [periplasm]

122. D-Lactate Transport via Proton Symport, periplasmatic
   H+ [periplasm] + D-lactate [periplasm] <-> H+ [cytosol] + D-lactate [cytosol]

123. L-lactate diffusion extracellular to periplasm
   L-lactate [extracellular space] <-> L-lactate [periplasm]

124. L-Lactate Reversible Transport via Proton Symport, periplasmatic
   H+ [periplasm] + L-lactate [periplasm] <-> H+ [cytosol] + L-lactate [cytosol]

125. L-leucine diffusion extracellular to periplasm
   L-leucine [extracellular space] <-> L-leucine [periplasm]

126. L-leucine transport via ABC system, periplasmatic
   ATP [cytosol] + H2O [cytosol] + L-leucine [periplasm] -> ADP [cytosol] + H+ [cytosol] + L-leucine [cytosol] + phosphate [cytosol]

127. Glycodeoxycholic Acid diffusion extracellular to periplasm
   Glycodeoxycholic Acid [extracellular space] <-> Glycodeoxycholic Acid [periplasm]

128. (S)-malate(2-) diffusion extracellular to periplasm
   L-malate [extracellular space] <-> L-malate [periplasm]

129. na1[c]/malate symporter, periplasmatic
   L-malate [periplasm] + Sodium [periplasm] <-> L-malate [cytosol] + Sodium [cytosol]

130. L-malate reversible transport via proton symport, periplasmatic
   H+ [periplasm] + L-malate [periplasm] <-> H+ [cytosol] + L-malate [cytosol]

131. methanol diffusion extracellular to periplasm
   methanol [extracellular space] <-> methanol [periplasm]

132. Methanol Diffusion, periplasmatic
   methanol [periplasm] <-> methanol [cytosol]

133. L-methionyl-L-alanine diffusion extracellular to periplasm
   L-methionyl-L-alanine [extracellular space] <-> L-methionyl-L-alanine [periplasm]

134. L-methionyl-L-alanine transport via ABC system, periplasmatic
   ATP [cytosol] + H2O [cytosol] + L-methionyl-L-alanine [periplasm] -> ADP [cytosol] + H+ [cytosol] + L-methionyl-L-alanine [cytosol] + phosphate [cytosol]

135. L-methionine-R-sulfoxide diffusion extracellular to periplasm
   L-methionine-R-sulfoxide [extracellular space] <-> L-methionine-R-sulfoxide [periplasm]

136. L-methionine R-oxide transport via ABC system, periplasmatic
   ATP [cytosol] + H2O [cytosol] + L-methionine-R-sulfoxide [periplasm] -> ADP [cytosol] + H+ [cytosol] + L-methionine-R-sulfoxide [cytosol] + phosphate [cytosol]

137. L-Methionine Sulfoxide diffusion extracellular to periplasm
   L-Methionine Sulfoxide [extracellular space] <-> L-Methionine Sulfoxide [periplasm]

138. L-methionine S-oxide transport via ABC system, periplasmatic
   ATP [cytosol] + H2O [cytosol] + L-Methionine Sulfoxide [periplasm] -> ADP [cytosol] + H+ [cytosol] + L-Methionine Sulfoxide [cytosol] + phosphate [cytosol]

139. D-Methionine diffusion extracellular to periplasm
   D-Methionine [extracellular space] <-> D-Methionine [periplasm]

140. D-methionine transport via ABC system, periplasmatic
   ATP [cytosol] + H2O [cytosol] + D-Methionine [periplasm] -> ADP [cytosol] + H+ [cytosol] + D-Methionine [cytosol] + phosphate [cytosol]

141. L-methionine diffusion extracellular to periplasm
   L-methionine [extracellular space] <-> L-methionine [periplasm]

142. L-methionine transport via ABC system, periplasmatic
   ATP [cytosol] + H2O [cytosol] + L-methionine [periplasm] -> ADP [cytosol] + H+ [cytosol] + L-methionine [cytosol] + phosphate [cytosol]

143. magnesium diffusion extracellular to periplasm
   magnesium [extracellular space] <-> magnesium [periplasm]

144. magnesium transport via ABC system, periplasmatic
   ATP [cytosol] + H2O [cytosol] + magnesium [periplasm] -> ADP [cytosol] + H+ [cytosol] + magnesium [cytosol] + phosphate [cytosol]

145. magnesium transport in/out via permease (no H+), periplasmatic
   magnesium [cytosol] <-> magnesium [periplasm]

146. Menaquinone Secretion/ Uptake (Menaquinone 8), periplasmatic
   Menaquinone 8 [cytosol] <-> Menaquinone 8 [periplasm]

147. Menaquinone 8 diffusion extracellular to periplasm
   Menaquinone 8 [extracellular space] <-> Menaquinone 8 [periplasm]

148. Mn2+ diffusion extracellular to periplasm
   Mn2+ [extracellular space] <-> Mn2+ [periplasm]

149. manganese transport in via proton symport, periplasmatic
   H+ [periplasm] + Mn2+ [periplasm] -> H+ [cytosol] + Mn2+ [cytosol]

150. Sodium diffusion extracellular to periplasm
   Sodium [extracellular space] <-> Sodium [periplasm]

151. Nicotinate diffusion extracellular to periplasm
   Nicotinate [extracellular space] <-> Nicotinate [periplasm]

152. sodium transport out via proton antiport, periplasmatic
   H+ [periplasm] + Sodium [cytosol] -> H+ [cytosol] + Sodium [periplasm]

153. Nicotinamide transport by proton symport reversible, periplasmatic
   H+ [cytosol] + Nicotinamide [cytosol] <-> H+ [periplasm] + Nicotinamide [periplasm]

154. Nicotinamide diffusion extracellular to periplasm
   Nicotinamide [extracellular space] <-> Nicotinamide [periplasm]

155. Nitrosochloramphenicol diffusion extracellular to periplasm
   Nitrosochloramphenicol [extracellular space] <-> Nitrosochloramphenicol [periplasm]

156. Nitrosochloramphenicol transport, reversible, hypothetical reaction, periplasmatic
   Nitrosochloramphenicol [periplasm] <-> Nitrosochloramphenicol [cytosol]

157. Transport of Ammonium ion, periplasmatic
   Ammonium [periplasm] <-> Ammonium [cytosol]

158. Ammonium diffusion extracellular to periplasm
   Ammonium [extracellular space] <-> Ammonium [periplasm]

159. NMN diffusion extracellular to periplasm
   NMN [extracellular space] <-> NMN [periplasm]

160. Nitrite diffusion extracellular to periplasm
   Nitrite [extracellular space] <-> Nitrite [periplasm]

161. Nitrate diffusion extracellular to periplasm
   Nitrate [extracellular space] <-> Nitrate [periplasm]

162. Nitrazepam, Benzalin, Neozepam diffusion extracellular to periplasm
   Nitrazepam, Benzalin, Neozepam [extracellular space] <-> Nitrazepam, Benzalin, Neozepam [periplasm]

163. Nitrazepam transport, reversible, hypothetical reaction, periplasmatic
   Nitrazepam, Benzalin, Neozepam [periplasm] <-> Nitrazepam, Benzalin, Neozepam [cytosol]

164. O2 transport in via diffusion, periplasmatic
   O2 [periplasm] -> O2 [cytosol]

165. O2 diffusion extracellular to periplasm
   O2 [extracellular space] <-> O2 [periplasm]

166. Oxalate secretion by diffusion, periplasmatic
   oxalate(2-) [cytosol] -> oxalate(2-) [periplasm]

167. oxalate(2-) diffusion extracellular to periplasm
   oxalate(2-) [extracellular space] <-> oxalate(2-) [periplasm]

168. Lead diffusion extracellular to periplasm
   Lead [extracellular space] <-> Lead [periplasm]

169. Lead (Pb+2) ABC transporter, periplasmatic
   ATP [cytosol] + H2O [cytosol] + Lead [cytosol] -> ADP [cytosol] + H+ [cytosol] + Lead [periplasm] + phosphate [cytosol]

170. p-Cresol diffusion extracellular to periplasm
   p-Cresol [extracellular space] <-> p-Cresol [periplasm]

171. p-cresol transport via proton symport, periplasmatic
   H+ [periplasm] + p-Cresol [periplasm] <-> H+ [cytosol] + p-Cresol [cytosol]

172. Protoheme diffusion extracellular to periplasm
   Protoheme [extracellular space] <-> Protoheme [periplasm]

173. Heme transport via ABC system, periplasmatic
   ATP [cytosol] + H2O [cytosol] + Protoheme [periplasm] -> ADP [cytosol] + H+ [cytosol] + Protoheme [cytosol] + phosphate [cytosol]

174. Pimelate diffusion extracellular to periplasm
   Pimelate [extracellular space] <-> Pimelate [periplasm]

175. pimelate transport via diffusion, reversible, periplasmatic
   Pimelate [periplasm] <-> Pimelate [cytosol]

176. phosphate transport via ABC system, periplasmatic
   ATP [cytosol] + H2O [cytosol] + phosphate [periplasm] -> ADP [cytosol] + H+ [cytosol] + 2 phosphate [cytosol]

177. PIt6b irreversible, periplasmatic
   H+ [periplasm] + phosphate [periplasm] -> H+ [cytosol] + phosphate [cytosol]

178. PIt7ir, periplasmatic
   3 Sodium [periplasm] + phosphate [periplasm] -> 3 Sodium [cytosol] + phosphate [cytosol]

179. hydrogenphosphate diffusion extracellular to periplasm
   phosphate [extracellular space] <-> phosphate [periplasm]

180. (R)-Pantothenate diffusion extracellular to periplasm
   (R)-Pantothenate [extracellular space] <-> (R)-Pantothenate [periplasm]

181. Pantothenate sodium symporter, periplasmatic
   Sodium [periplasm] + (R)-Pantothenate [periplasm] -> Sodium [cytosol] + (R)-Pantothenate [cytosol]

182. Diphosphate export via proton symport, periplasmatic
   H+ [cytosol] + Diphosphate [cytosol] -> H+ [periplasm] + Diphosphate [periplasm]

183. Diphosphate diffusion extracellular to periplasm
   Diphosphate [extracellular space] <-> Diphosphate [periplasm]

184. L-proline diffusion extracellular to periplasm
   L-proline [extracellular space] <-> L-proline [periplasm]

185. Transport of Proline via Pat4, periplasmatic
   L-proline [periplasm] <-> L-proline [cytosol]

186. L proline transport in via proton symport, periplasmatic
   H+ [periplasm] + L-proline [periplasm] -> H+ [cytosol] + L-proline [cytosol]

187. Na+/Proline-L Symporter, periplasmatic
   Sodium [periplasm] + L-proline [periplasm] -> Sodium [cytosol] + L-proline [cytosol]

188. pyruvate diffusion extracellular to periplasm
   Pyruvate [extracellular space] <-> Pyruvate [periplasm]

189. Transport of Pyruvate Reversible via Proton Symport, periplasmatic
   H+ [periplasm] + Pyruvate [periplasm] <-> H+ [cytosol] + Pyruvate [cytosol]

190. Riboflavin diffusion extracellular to periplasm
   Riboflavin [extracellular space] <-> Riboflavin [periplasm]

191. riboflavin transport in via proton symport reversible, periplasmatic
   H+ [periplasm] + Riboflavin [periplasm] <-> H+ [cytosol] + Riboflavin [cytosol]

192. L-serine diffusion extracellular to periplasm
   L-serine [extracellular space] <-> L-serine [periplasm]

193. Major Facilitator (Mfs) Tcdb:2.A.18.8.1, periplasmatic
   H+ [periplasm] + L-serine [periplasm] -> H+ [cytosol] + L-serine [cytosol]

194. Major Facilitator (Mfs) Tcdb:2.A.1.44.1, periplasmatic
   L-serine [periplasm] <-> L-serine [cytosol]

195. sulfate diffusion extracellular to periplasm
   sulfate [extracellular space] <-> sulfate [periplasm]

196. sulfate transport in via proton symport, periplasmatic
   H+ [periplasm] + sulfate [periplasm] <-> H+ [cytosol] + sulfate [cytosol]

197. Spermidine diffusion extracellular to periplasm
   Spermidine [extracellular space] <-> Spermidine [periplasm]

198. spermidine transport via ABC system, periplasmatic, EC 3.6.3.31
   ATP [cytosol] + H2O [cytosol] + Spermidine [periplasm] -> ADP [cytosol] + H+ [cytosol] + phosphate [cytosol] + Spermidine [cytosol]

199. Succinate diffusion extracellular to periplasm
   Succinate [extracellular space] <-> Succinate [periplasm]

200. Succintate transport via proton symport (3 H), periplasmatic
   3 H+ [periplasm] + Succinate [periplasm] -> 3 H+ [cytosol] + Succinate [cytosol]

201. succinate transport via proton symport, periplasmatic
   H+ [periplasm] + Succinate [periplasm] <-> H+ [cytosol] + Succinate [cytosol]

202. Taurine diffusion extracellular to periplasm
   Taurine [extracellular space] <-> Taurine [periplasm]

203. Taurocholate diffusion extracellular to periplasm
   taurocholate [extracellular space] <-> taurocholate [periplasm]

204. taurochenodeoxycholate diffusion extracellular to periplasm
   taurochenodeoxycholate [extracellular space] <-> taurochenodeoxycholate [periplasm]

205. Taurodeoxycholic acid diffusion extracellular to periplasm
   Taurodeoxycholic acid [extracellular space] <-> Taurodeoxycholic acid [periplasm]

206. Thiamin diffusion extracellular to periplasm
   Thiamin [extracellular space] <-> Thiamin [periplasm]

207. thiamine transport via ABC system, periplasmatic
   ATP [cytosol] + H2O [cytosol] + Thiamin [periplasm] -> ADP [cytosol] + H+ [cytosol] + phosphate [cytosol] + Thiamin [cytosol]

208. tetradecanoate (n-C14:0) diffusion extracellular to periplasm
   tetradecanoate (n-C14:0) [extracellular space] <-> tetradecanoate (n-C14:0) [periplasm]

209. Tetradecanoate transport via proton symport, periplasmatic
   H+ [periplasm] + tetradecanoate (n-C14:0) [periplasm] -> H+ [cytosol] + tetradecanoate (n-C14:0) [cytosol]

210. L-valine diffusion extracellular to periplasm
   L-valine [extracellular space] <-> L-valine [periplasm]

211. L-valine transport via ABC system, periplasmatic
   ATP [cytosol] + H2O [cytosol] + L-valine [periplasm] -> ADP [cytosol] + H+ [cytosol] + phosphate [cytosol] + L-valine [cytosol]

Subsystem: Transport, periplasmatic